One subsystem of Path2Models BMID000000140779, a genome-scale metabolic model of Shewanella halifaxensis (strain HAW-EB4): 2 reactions and 8 genes.
The model assigns no subsystems; reactions are grouped by the KEGG pathway of their KEGG reaction, so a group may be only a fragment of its pathway. Arrows are two-way because the pipeline did not curate directions.

1. D-alanine:D-alanine ligase (ADP-forming), EC 6.3.2.4
   H(+) + D-alanyl-D-alanine + ADP + phosphate <=> 2 D-alanine zwitterion + ATP  (intracellular)
   Genes: Shal_1854 or MetaCyc_GH1X_1913_MONOMER
   KEGG R01150

2. alanine racemase, EC 5.1.1.1
   D-alanine zwitterion <=> L-alanine zwitterion  (intracellular)
   Genes: Shal_2833 or Shal_3669 or MetaCyc_GH1X_593_MONOMER or MetaCyc_GH1X_1158_MONOMER or MetaCyc_GH1X_2933_MONOMER or MetaCyc_GH1X_3792_MONOMER
   KEGG R00401

Subsystem: D-Alanine metabolism